One subsystem of AGORA2 Shigella flexneri 2002017, a genome-scale metabolic model of Shigella flexneri 2002017, version 2.01: 181 reactions and 3 genes.

1. 1-hydroxy S-ibuprofen beta-glucuronidase
   1-hydroxy S-ibuprofen-glucuronide + H2O → 1-hydroxy S-ibuprofen + D-glucuronate + H+  (cytosol)
   Genes: 591020.3.1982_56.peg

2. 1-OH-midazolam-glucuronide beta-glucuronidase
   1-OH-midazolam-glucuronide + H2O → 1-OH-midazolam + D-glucuronate  (cytosol)
   Genes: 591020.3.1982_56.peg

3. 2-hydroxy-atorvastatin-acyl-glucuronide beta-glucuronidase
   2-hydroxy-atorvastatin-acyl-glucuronide + H2O → 2-hydroxy-atorvastatin-acid / ortho-hydroxy-atorvastatin acid + D-glucuronate + H+  (cytosol)
   Genes: 591020.3.1982_56.peg

4. 2-hydroxy-atorvastatin-lactone-glucuronide beta-glucuronidase
   2-hydroxy-atorvastatin-lactone-glucuronide + H2O → 2-hydroxy-atorvastatin-lactone / ortho-hydroxy-atorvastatin lactone + D-glucuronate  (cytosol)
   Genes: 591020.3.1982_56.peg

5. 2-hydroxy-S-ibuprofen beta-glucuronidase
   2-hydroxy S-ibuprofen-glucuronide + H2O → 2-hydroxy-S-ibuprofen + D-glucuronate + H+  (cytosol)
   Genes: 591020.3.1982_56.peg

6. 2-Hydroxy Carbamazepine Glucuronide beta-glucuronidase
   2-Hydroxy Carbamazepine Glucuronide + H2O → 2-Hydroxycarbamazepine + D-glucuronate  (cytosol)
   Genes: 591020.3.1982_56.peg

7. 2-Hydroxymetronidazole Glucuronide beta-glucuronidase
   2-Hydroxymetronidazole Glucuronide + H2O → 2-Hydroxymetronidazole + D-glucuronate  (cytosol)
   Genes: 591020.3.1982_56.peg

8. 3-hydroxy S-ibuprofen beta-glucuronidase
   3-hydroxy S-ibuprofen-glucuronide + H2O → 3-hydroxy S-ibuprofen + D-glucuronate + H+  (cytosol)
   Genes: 591020.3.1982_56.peg

9. 3-Hydroxy Carbamazepine Glucuronide beta-glucuronidase
   3-Hydroxy Carbamazepine Glucuronide + H2O → 3-Hydroxycarbamazepine + D-glucuronate  (cytosol)
   Genes: 591020.3.1982_56.peg

10. 3-Hydroxydesloratadine Glucuronide beta-glucuronidase
   3-Hydroxydesloratadine Glucuronide + H2O → 3-Hydroxydesloratadine + D-glucuronate  (cytosol)
   Genes: 591020.3.1982_56.peg

11. 3-Hydroxy N-Desethylamiodarone Glucuronide (3-Hydroxy_MDEA_Glc) (M15) beta-glucuronidase
   3-Hydroxy N-Desethylamiodarone Glucuronide (3-Hydroxy_MDEA_Glc) (M15) + H2O → 3-Hydroxy N-Desethylamiodarone (3-Hydroxy_MDEA) (M8) + D-glucuronate  (cytosol)
   Genes: 591020.3.1982_56.peg

12. 3-Hydroxymorphinan O-Glucuronide beta-glucuronidase
   3-Hydroxymorphinan O-Glucuronide + H2O → 3-Hydroxymorphinan + D-glucuronate  (cytosol)
   Genes: 591020.3.1982_56.peg

13. 4-Dehydroxytempol 1-O-Glucuronide beta-glucuronidase
   4-Dehydroxytempol 1-O-Glucuronide + H2O → 4-Dehydroxytempol + D-glucuronate + H+  (cytosol)
   Genes: 591020.3.1982_56.peg

14. 4-OH-midazolam-glucuronide beta-glucuronidase
   4-OH-midazolam-glucuronide + H2O → 4-OH-midazolam + D-glucuronate  (cytosol)
   Genes: 591020.3.1982_56.peg

15. 4-Hydroxydiclofenac Glucuronide beta-glucuronidase
   4-Hydroxydiclofenac Glucuronide + H2O → 4-Hydroxydiclofenac + D-glucuronate + H+  (cytosol)
   Genes: 591020.3.1982_56.peg

16. 4-Hydroxybenzyl Ketoprofen Glucuronide beta-glucuronidase
   4-Hydroxybenzyl Ketoprofen Glucuronide + H2O → 4-Hydroxybenzyl Ketoprofen + D-glucuronate + H+  (cytosol)
   Genes: 591020.3.1982_56.peg

17. 4-Hydroxy Levamisole Glucuronide beta-glucuronidase
   4-Hydroxy Levamisole Glucuronide + H2O → 4-Hydroxy Levamisole (M1) + D-glucuronate  (cytosol)
   Genes: 591020.3.1982_56.peg

18. 4-Hydroxymethamphetamine Glucuronide beta-glucuronidase
   4-Hydroxymethamphetamine Glucuronide + H2O → 4-Hydroxymethamphetamine + D-glucuronate + H+  (cytosol)
   Genes: 591020.3.1982_56.peg

19. 4-Hydroxypropranolol Glucuronide beta-glucuronidase
   4-Hydroxypropranolol Glucuronide + H2O → 4-Hydroxypropanolol + D-glucuronate  (cytosol)
   Genes: 591020.3.1982_56.peg

20. 4-Hydroxy Triazolam Glucuronide beta-glucuronidase
   4-Hydroxy Triazolam Glucuronide + H2O → 4-Hydroxytriazolam + D-glucuronate  (cytosol)
   Genes: 591020.3.1982_56.peg

21. 4-Hydroxyvoriconazole Glucuronide beta-glucuronidase
   4-Hydroxyvoriconazole Glucuronide + H2O → 4-Hydroxyvoriconazole + D-glucuronate + H+  (cytosol)
   Genes: 591020.3.1982_56.peg

22. Dihydrouracil Dehydrogenase (NADP) (5,6-dihydro-fluorouracil)
   5,6-Dihydro-5-fluorouracil + NADP+ ⇌ 5-Fluorouracil + H+ + NADPH  (cytosol)
   Genes: 591020.3.2673_36.peg or 591020.3.2674_36.peg

23. 5-hydroxy-fluvastatin-glucuronide beta-glucuronidase
   5-hydroxy-fluvastatin-glucuronide + H2O → 5-hydroxy-fluvastatin + D-glucuronate  (cytosol)
   Genes: 591020.3.1982_56.peg

24. 5-Hydroxy-Sulfapyridine-O-Glucuronide beta-glucuronidase
   5-Hydroxy-Sulfapyridine-O-Glucuronide + H2O → 5-Hydroxy-Sulfapyridine + D-glucuronate + H+  (cytosol)
   Genes: 591020.3.1982_56.peg

25. 6-beta-OH-gliclazide-glucuronide beta-glucuronidase
   6-beta-OH-gliclazide-glucuronide + H2O → 6-beta-OH-gliclazide + D-glucuronate  (cytosol)
   Genes: 591020.3.1982_56.peg

26. 6-hydroxy-fluvastatin-glucuronide beta-glucuronidase
   6-hydroxy-fluvastatin-glucuronide + H2O → 6-hydroxy-fluvastatin + D-glucuronate  (cytosol)
   Genes: 591020.3.1982_56.peg

27. 7-beta-OH-gliclazide beta-glucuronidase
   7-beta-OH-gliclazide-glucuronide + H2O → 7-beta-OH-gliclazide + D-glucuronate  (cytosol)
   Genes: 591020.3.1982_56.peg

28. 7-hydroxy-Efavirenz Glucuronide beta-glucuronidase
   7-hydroxy-Efavirenz Glucuronide + H2O → 7-hydroxy-Efavirenz + D-glucuronate + H+  (cytosol)
   Genes: 591020.3.1982_56.peg

29. 8 14-Dihydroxyefavirenz Glucuronide beta-glucuronidase
   8,14-Dihydroxyefavirenz Glucuronide + H2O → 8,14-Dihydroxyefavirenz + D-glucuronate + H+  (cytosol)
   Genes: 591020.3.1982_56.peg

30. 8-hydroxy-Efavirenz Glucuronide beta-glucuronidase
   8-hydroxy-Efavirenz Glucuronide + H2O → 8-hydroxy-Efavirenz + D-glucuronate + H+  (cytosol)
   Genes: 591020.3.1982_56.peg

31. Acetaminophen glucuronide beta-glucuronidase
   Acetaminophen glucuronide + H2O → acetaminophen/ paracetamol + D-glucuronate  (cytosol)
   Genes: 591020.3.1982_56.peg

32. Acetaminophen Glucuronide beta-glucuronidase
   Acetaminophen Glucuronide + H2O → acetaminophen/ paracetamol + D-glucuronate  (cytosol)
   Genes: 591020.3.1982_56.peg

33. Acetyl 4-Aminobenzoylglycine Glucuronide beta-glucuronidase
   Acetyl 4-Aminobenzoylglycine Glucuronide + H2O → Acetyl 4-Aminobenzoylglycine + D-glucuronate  (cytosol)
   Genes: 591020.3.1982_56.peg

34. Glycerone Phosphate Phosphohydrolase (Fostamatinib), periplasmatic
   O2 [periplasm] + R788 (Fostamatinib) [periplasm] → CO2 [periplasm] + H+ [cytosol] + phosphate [cytosol] + R406 [periplasm]

35. 4-Hydroxyalprazolam Glucuronide beta-glucuronidase
   4-Hydroxyalprazolam Glucuronide + H2O → 4-Hydroxyalprazolam + D-glucuronate  (cytosol)
   Genes: 591020.3.1982_56.peg

36. Alpha-Hydroxyalprazolam Glucuronide beta-glucuronidase
   Alpha-Hydroxyalprazolam Glucuronide + H2O → Alpha-Hydroxyalprazolam + D-glucuronate  (cytosol)
   Genes: 591020.3.1982_56.peg

37. Desmethylalfentanil Glucuronide (AM14 Glucuronide) beta-glucuronidase
   Desmethylalfentanil Glucuronide (AM14 Glucuronide) + H2O → Desmethylalfentanil (AM14) + D-glucuronate + H+  (cytosol)
   Genes: 591020.3.1982_56.peg

38. AM1c-glucuronide (cyclosporine) beta-glucuronidase
   AM1c-glucuronide (cyclosporine) + H2O → AM1c (cyclosporine) + D-glucuronate  (cytosol)
   Genes: 591020.3.1982_56.peg

39. N-(4-Hydroxyphenyl)Propanamide Glucuronide (AM5 Glucuronide) beta-glucuronidase
   N-(4-Hydroxyphenyl)Propanamide Glucuronide (AM5 Glucuronide) + H2O → N-(4-Hydroxyphenyl)Propanamide (AM5) + D-glucuronate + H+  (cytosol)
   Genes: 591020.3.1982_56.peg

40. Desmethylnoralfentanil Glucuronide (AM6 Glucuronide) beta-glucuronidase
   Desmethylnoralfentanil Glucuronide (AM6 Glucuronide) + H2O → Desmethylnoralfentanil (AM6) + D-glucuronate + H+  (cytosol)
   Genes: 591020.3.1982_56.peg

41. Carboxylamiodarone Glucuronide (M19) beta-glucuronidase
   Carboxylamiodarone Glucuronide (M19) + H2O → Carboxylamiodarone (M12) + D-glucuronate + H+  (cytosol)
   Genes: 591020.3.1982_56.peg

42. Amiodarone Glucuronide (M16) beta-glucuronidase
   Amiodarone Glucuronide (M16) + H2O → Amiodarone + D-glucuronate + H+  (cytosol)
   Genes: 591020.3.1982_56.peg

43. Amantadine M6 Glucuronide beta-glucuronidase
   Amantadine M6 Glucuronide + H2O → Oxidation Product Of M3 M6 + D-glucuronate  (cytosol)
   Genes: 591020.3.1982_56.peg

44. 4-Aminobenzoylglycine Glucuronide beta-glucuronidase
   4-Aminobenzoylglycine Glucuronide + H2O → 4-Aminobenzoylglycine + D-glucuronate  (cytosol)
   Genes: 591020.3.1982_56.peg

45. atorvastatin-acyl-glucuronide / G2 beta-glucuronidase
   atorvastatin-acyl-glucuronide / G2 → atorvastatin-lactone + D-glucuronate  (cytosol)
   Genes: 591020.3.1982_56.peg

46. atorvastatin-ether-glucuronide -G1 beta-glucuronidase
   atorvastatin-ether-glucuronide -G1 + 2 H2O → atorvastatin-acid + 2 D-glucuronate  (cytosol)
   Genes: 591020.3.1982_56.peg

47. atorvastatin-lactone-ether-glucuronide / G3 beta-glucuronidase
   atorvastatin-lactone-ether-glucuronide / G3 + H2O → atorvastatin-lactone + D-glucuronate  (cytosol)
   Genes: 591020.3.1982_56.peg

48. Bis-(P-Hydroxy-Phenyl)-Pyridyl-2-Methane Glucuronide beta-glucuronidase
   Bis-(P-Hydroxy-Phenyl)-Pyridyl-2-Methane Glucuronide + H2O → (Bis-(P-Hydroxyphenyl)-Pyridyl-2-Methane + D-glucuronate + H+  (cytosol)
   Genes: 591020.3.1982_56.peg

49. BILR M10 beta-glucuronidase
   BILR M10 + H2O → BILR 355 + D-glucuronate + H+  (cytosol)
   Genes: 591020.3.1982_56.peg

50. BILR M12 beta-glucuronidase
   BILR M12 + H2O → BILR M7 + D-glucuronate + H+  (cytosol)
   Genes: 591020.3.1982_56.peg

51. BILR M15 beta-glucuronidase
   BILR M15 + H2O → BILR M14 + D-glucuronate + H+  (cytosol)
   Genes: 591020.3.1982_56.peg

52. BILR M16 beta-glucuronidase
   BILR M16 + H2O → BILR 355 + D-glucuronate + H+  (cytosol)
   Genes: 591020.3.1982_56.peg

53. Bosentan Glucuronide beta-glucuronidase
   Bosentan Glucuronide + H2O → Bosentan + D-glucuronate + H+  (cytosol)
   Genes: 591020.3.1982_56.peg

54. Benzoic Acid Glucuronide beta-glucuronidase
   Benzoic Acid Glucuronide + H2O → benzoate + D-glucuronate + H+  (cytosol)
   Genes: 591020.3.1982_56.peg

55. Chloramphenicol Microbiota nitroreduction, periplasmatic
   Chloramphenicol [periplasm] + H+ [cytosol] + NADPH [cytosol] ⇌ H2O [cytosol] + NADP+ [cytosol] + Nitrosochloramphenicol [periplasm]

56. S-carboxy ibuprofen beta-glucuronidase
   S-carboxy ibuprofen glucuronide + H2O → S-carboxy ibuprofen + D-glucuronate + H+  (cytosol)
   Genes: 591020.3.1982_56.peg

57. Carbamazepine Glucuronide beta-glucuronidase
   Carbamazepine Glucuronide + H2O → Carbamazepine + D-glucuronate  (cytosol)
   Genes: 591020.3.1982_56.peg

58. Cytochrome Cbb3 oxidase (Ubiquinol), periplasmatic
   4 H+ [cytosol] + 0.5 O2 [cytosol] + Ubiquinol-8 [cytosol] → H2O [cytosol] + 4 H+ [periplasm] + Ubiquinone-8 [cytosol]

59. CD6168 Glucuronide beta-glucuronidase
   CD6168 Glucuronide + H2O → CD6168 + D-glucuronate + 2 H+  (cytosol)
   Genes: 591020.3.1982_56.peg

60. Chloramphenicol 3-Glucuronide beta-glucuronidase
   Chloramphenicol 3-Glucuronide + H2O → Chloramphenicol + D-glucuronate  (cytosol)
   Genes: 591020.3.1982_56.peg

61. Carboxycelecoxib Glucuronide beta-glucuronidase
   Carboxycelecoxib Glucuronide + H2O → Carboxycelecoxib + D-glucuronate + H+  (cytosol)
   Genes: 591020.3.1982_56.peg

62. Celecoxib Glucuronide beta-glucuronidase
   Celecoxib Glucuronide + H2O → Celecoxib + D-glucuronate  (cytosol)
   Genes: 591020.3.1982_56.peg

63. Clopidogrel Acyl-Beta-D-Glucuronide beta-glucuronidase
   Clopidogrel Acyl-Beta-D-Glucuronide + H2O → Clopidogrel Carboxylic Acid + D-glucuronate  (cytosol)
   Genes: 591020.3.1982_56.peg

64. cerivastatin-M1-glucuronide beta-glucuronidase
   cerivastatin-M1-glucuronide + H2O → cerivastatin-M1 + D-glucuronate  (cytosol)
   Genes: 591020.3.1982_56.peg

65. cerivastatin-M23-glucuronide beta-glucuronidase
   cerivastatin-M23-glucuronide + H2O → cerivastatin-M23 + D-glucuronate  (cytosol)
   Genes: 591020.3.1982_56.peg

66. Clonazepam Microbiota nitroreduction, periplasmatic
   Clonazepam [periplasm] + 3 H+ [cytosol] + 3 NADPH [cytosol] ⇌ 7-Aminoclonazepam [periplasm] + 2 H2O [cytosol] + 3 NADP+ [cytosol]

67. Deaminated Amiodarone Glucuronide (M14) beta-glucuronidase
   Deaminated Amiodarone Glucuronide (M14) + H2O → Deaminated Amiodarone (M5) + D-glucuronate  (cytosol)
   Genes: 591020.3.1982_56.peg

68. Diclofenac Acyl Glucuronide beta-glucuronidase
   Diclofenac Acyl Glucuronide + H2O → Diclofenac + D-glucuronate + H+  (cytosol)
   Genes: 591020.3.1982_56.peg

69. Di-N-Desethylamiodarone Glucuronide Conjugate (DDEA_Glc) beta-glucuronidase
   Di-N-Desethylamiodarone Glucuronide Conjugate (DDEA_Glc) + H2O → Di-N-Desethylamiodarone (DDEA) + D-glucuronate  (cytosol)
   Genes: 591020.3.1982_56.peg

70. Desmethylastemozole Glucuronide beta-glucuronidase
   Desmethylastemozole Glucuronide + H2O → Desmethylastemizole + D-glucuronate  (cytosol)
   Genes: 591020.3.1982_56.peg

71. Digoxin 16-Glucuronide beta-glucuronidase
   Digoxin 16-Glucuronide + H2O → Digoxin + D-glucuronate + H+  (cytosol)
   Genes: 591020.3.1982_56.peg

72. Deleobuvir Glucuronide beta-glucuronidase
   Deleobuvir Glucuronide + H2O → Deleobuvir + D-glucuronate + 2 H+  (cytosol)
   Genes: 591020.3.1982_56.peg

73. Donepezil Metabolite M11 beta-glucuronidase
   Donepezil Metabolite M11 + H2O → 6-O-Desmethyldonepezil + D-glucuronate  (cytosol)
   Genes: 591020.3.1982_56.peg

74. Donepezil Metabolite M12 beta-glucuronidase
   Donepezil Metabolite M12 + H2O → 5-O-Desmethyl Donepezil + D-glucuronate  (cytosol)
   Genes: 591020.3.1982_56.peg

75. Donepezil Metabolite M13 beta-glucuronidase
   Donepezil Metabolite M13 + H2O → Donepezil Metabolite M9 + D-glucuronate  (cytosol)
   Genes: 591020.3.1982_56.peg

76. Donepezil Metabolite M14 beta-glucuronidase
   Donepezil Metabolite M14 + H2O → Donepezil Metabolite M9 + D-glucuronate  (cytosol)
   Genes: 591020.3.1982_56.peg

77. Etravarine Dihydroxylated Glucuronide beta-glucuronidase
   Etravarine Dihydroxylated Glucuronide + H2O → Etravarine Dihydroxylated (M4, M5, M6) + D-glucuronate + H+  (cytosol)
   Genes: 591020.3.1982_56.peg

78. Dihydroxyvoriconazole Glucuronide beta-glucuronidase
   Dihydroxyvoriconazole Glucuronide + H2O → Dihydroxyvoriconazole + D-glucuronate + H+  (cytosol)
   Genes: 591020.3.1982_56.peg

79. Dextrorphan O-Glucuronide beta-glucuronidase
   Dextrorphan O-Glucuronide + H2O → Dextrorphan + D-glucuronate + H+  (cytosol)
   Genes: 591020.3.1982_56.peg

80. Efavirenz Glucuronide beta-glucuronidase
   Efavirenz Glucuronide + H2O → Efavirenz + D-glucuronate + H+  (cytosol)
   Genes: 591020.3.1982_56.peg

81. Eltrombopag Glucuronide (M2) beta-glucuronidase
   Eltrombopag Glucuronide (M2) + H2O → Eltrombopag + D-glucuronate + H+  (cytosol)
   Genes: 591020.3.1982_56.peg

82. Eltrombopag M4 (Glucuronide Conjugate) beta-glucuronidase
   Eltrombopag M4 (Glucuronide Conjugate) + H2O → D-glucuronate + H+ + Sb_Y (Intermediate Of M4)  (cytosol)
   Genes: 591020.3.1982_56.peg

83. Estradiol-17-glucuronide beta-glucuronidase
   17beta-estradiol 3-glucosiduronic acid + H2O → Estradiol c + D-glucuronate + H+  (cytosol)
   Genes: 591020.3.1982_56.peg

84. Estriol-16-glucuronide beta-glucuronidase
   16-Glucuronide-estriol + H2O → Estriol c + D-glucuronate + H+  (cytosol)
   Genes: 591020.3.1982_56.peg

85. Estrone-3-glucuronide beta-glucuronidase
   estrone 3-glucosiduronic acid + H2O → Estrone cytosol + D-glucuronate + H+  (cytosol)
   Genes: 591020.3.1982_56.peg

86. Ezetimibe Glucuronide beta-glucuronidase
   Ezetimibe Glucuronide + H2O → Ezetimibe + D-glucuronate  (cytosol)
   Genes: 591020.3.1982_56.peg

87. fluvstatin-glucuronide beta-glucuronidase
   fluvstatin-glucuronide + H2O → fluvastatin + D-glucuronate  (cytosol)
   Genes: 591020.3.1982_56.peg

88. des-isopropyl-dihydro-fluvastatin-tetranor-glucuronide beta-glucuronidase
   des-isopropyl-dihydro-fluvastatin-tetranor-glucuronide + H2O → des-isopropyl-dihydro-fluvastatin-tetranor + D-glucuronate  (cytosol)
   Genes: 591020.3.1982_56.peg

89. Galantamine Glucuronide beta-glucuronidase
   Galantamine Glucuronide + H2O → D-glucuronate + Galantamine  (cytosol)
   Genes: 591020.3.1982_56.peg

90. Gemfibrozil 1-O-Beta-Glucuronide beta-glucuronidase
   Gemfibrozil 1-O-Beta-Glucuronide + H2O → D-glucuronate + Gemfibrozil + H+  (cytosol)
   Genes: 591020.3.1982_56.peg

91. M3 Glucuronide beta-glucuronidase
   M3 Glucuronide + H2O → D-glucuronate + Gemfibrozil M3 (Benzoic Acid Metabolite) + H+  (cytosol)
   Genes: 591020.3.1982_56.peg

92. M2 Glucuronide beta-glucuronidase
   M2 Glucuronide + H2O → D-glucuronate + Gemfibrozil M2 (Benzyl Alcohol Metabolite) + H+  (cytosol)
   Genes: 591020.3.1982_56.peg

93. M1 Glucuronide beta-glucuronidase
   M1 Glucuronide + H2O → D-glucuronate + Gemfibrozil M1 (4-Ring Hydroxylated Metabolite) + H+  (cytosol)
   Genes: 591020.3.1982_56.peg

94. glucuronide-thiomethyl-acetaminophen conjugate beta-glucuronidase
   glucuronide-thiomethyl-acetaminophen conjugate + H2O → D-glucuronate + thiomethyl-conjugate-acetaminophen  (cytosol)
   Genes: 591020.3.1982_56.peg

95. H+/K+ Gastric/Non-Gastric P-ATPase And ABC ATPase, periplasmatic, EC 3.6.3.10, 3.6.3.12
   ATP [cytosol] + H2O [cytosol] + potassium [periplasm] → ADP [cytosol] + H+ [periplasm] + potassium [cytosol] + phosphate [cytosol]

96. Hesperetin 3 7-Diglucuronide beta-glucuronidase
   H2O + Hesperetin 3,7-Diglucuronide → D-glucuronate + Hesperetin 7-O-Glucuronide (Aglycone Of Hesperidin)  (cytosol)
   Genes: 591020.3.1982_56.peg

97. Hesperetin 7-O-Glucuronide (Aglycone Of Hesperidin) beta-glucuronidase
   H2O + Hesperetin 7-O-Glucuronide (Aglycone Of Hesperidin) → D-glucuronate + Hesperetin  (cytosol)
   Genes: 591020.3.1982_56.peg

98. Hesperetin 3 7-Diglucuronide beta-glucuronidase
   H2O + Hesperetin 3,7-Diglucuronide → D-glucuronate + Hesperetin 3-O-Glucuronide (Aglycone Of Hesperidin)  (cytosol)
   Genes: 591020.3.1982_56.peg

99. Hesperetin 3-O-Glucuronide (Aglycone Of Hesperidin) beta-glucuronidase
   H2O + Hesperetin 3-O-Glucuronide (Aglycone Of Hesperidin) → D-glucuronate + Hesperetin  (cytosol)
   Genes: 591020.3.1982_56.peg

100. Hesperetin 3-O-Glucuronide 7-Sulfate beta-glucuronidase
   H2O + Hesperetin 3-O-Glucuronide 7-Sulfate → D-glucuronate + H+ + Hesperetin 7-O-Sulfate  (cytosol)
   Genes: 591020.3.1982_56.peg

101. Hesperetin 7-O-Glucuronide 3-Sulfate beta-glucuronidase
   H2O + Hesperetin 7-O-Glucuronide 3-Sulfate → D-glucuronate + H+ + Hesperetin 3-O-Sulfate  (cytosol)
   Genes: 591020.3.1982_56.peg

102. ibuprofen acyl glucuronide beta-glucuronidase
   H2O + ibuprofen acyl glucuronide → D-glucuronate + H+ + ibuprofen-S  (cytosol)
   Genes: 591020.3.1982_56.peg

103. Indomethacin Glucuronide beta-glucuronidase
   H2O + Indomethacin Glucuronide → D-glucuronate + H+ + Indomethacin  (cytosol)
   Genes: 591020.3.1982_56.peg

104. Indanyl Glucuronide M1 beta-glucuronidase
   H2O + Indanyl Glucuronide M1 → D-glucuronate + H+ + Indinavir  (cytosol)
   Genes: 591020.3.1982_56.peg

105. Isosorbide 5-Mononitrate 2-Beta-D-Glucuronide beta-glucuronidase
   H2O + Isosorbide 5-Mononitrate 2-Beta-D-Glucuronide → D-glucuronate + Isosorbide 5-Mononitrate  (cytosol)
   Genes: 591020.3.1982_56.peg

106. Ketoprofen Glucuronide beta-glucuronidase
   H2O + Ketoprofen Glucuronide → D-glucuronate + H+ + Ketoprofen (2-(3-Benzoylphenyl)Propionic Acid)  (cytosol)
   Genes: 591020.3.1982_56.peg

107. Losartan-N1-glucuronide beta-glucuronidase
   H2O + Losartan-N1-glucuronide → D-glucuronate + H+ + Losartan  (cytosol)
   Genes: 591020.3.1982_56.peg

108. Losartan-M4 (glucuronide derivative) beta-glucuronidase
   H2O + Losartan-M4 (glucuronide derivative) → D-glucuronate + H+ + Losartan-E3174/ losartan-M6  (cytosol)
   Genes: 591020.3.1982_56.peg

109. Losartan-N2-glucuronide / Losartan-M7 beta-glucuronidase
   H2O + Losartan-N2-glucuronide / Losartan-M7 → D-glucuronate + H+ + Losartan  (cytosol)
   Genes: 591020.3.1982_56.peg

110. Midazolam-glucuronide beta-glucuronidase
   H2O + Midazolam-Glucuronide → D-glucuronate + H+ + Midazolam  (cytosol)
   Genes: 591020.3.1982_56.peg

111. Midazolam Glucuronide beta-glucuronidase
   H2O + Midazolam Glucuronide → D-glucuronate + Midazolam  (cytosol)
   Genes: 591020.3.1982_56.peg

112. Misonidazole Glucuronide beta-glucuronidase
   H2O + Misonidazole Glucuronide → D-glucuronate + Misonidazole  (cytosol)
   Genes: 591020.3.1982_56.peg

113. Morphine 3-Glucuronide beta-glucuronidase
   H2O + Morphine 3-Glucuronide → D-glucuronate + H+ + Morphine  (cytosol)
   Genes: 591020.3.1982_56.peg

114. Morphine 6-Glucuronide beta-glucuronidase
   H2O + Morphine 6-Glucuronide → D-glucuronate + H+ + Morphine  (cytosol)
   Genes: 591020.3.1982_56.peg

115. Metronidazole Beta-D-Glucuronide beta-glucuronidase
   H2O + Metronidazole Beta-D-Glucuronide → D-glucuronate + Metronidazole  (cytosol)
   Genes: 591020.3.1982_56.peg

116. Nisoldipine (M5) Glucuronide beta-glucuronidase
   H2O + Nisoldipine (M5) Glucuronide → D-glucuronate + H+ + Nisoldipine (M5)  (cytosol)
   Genes: 591020.3.1982_56.peg

117. Norverapamil Glucuronide beta-glucuronidase
   H2O + H+ + Norverapamil Glucuronide → D-glucuronate + Norverapamil  (cytosol)
   Genes: 591020.3.1982_56.peg

118. beta-glucuronidase reaction product export Norverapamil, periplasmatic
   Norverapamil [cytosol] → Norverapamil [periplasm]

119. Nitrazepam Microbiota nitroreduction, periplasmatic
   3 H+ [periplasm] + 3 NADPH [cytosol] + Nitrazepam, Benzalin, Neozepam [periplasm] ⇌ 7-Amino Nitrozepam [periplasm] + 2 H2O [periplasm] + 3 NADP+ [cytosol]

120. N-Hydroxylated Phenacetin Glucuronide beta-glucuronidase
   N-Hydroxylated Phenacetin Glucuronide + H2O → N-Hydroxylated Phenacetin + D-glucuronate  (cytosol)
   Genes: 591020.3.1982_56.peg

121. O-Desmethylepigalantamine Glucuronide beta-glucuronidase
   H2O + O-Desmethylepigalantamine Glucuronide → D-glucuronate + O-Desmethylepigalantamine  (cytosol)
   Genes: 591020.3.1982_56.peg

122. O-Desmethylgalantamine Glucuronide beta-glucuronidase
   H2O + O-Desmethylgalantamine Glucuronide → D-glucuronate + O-Desmethylgalantamine  (cytosol)
   Genes: 591020.3.1982_56.peg

123. Etravarine Monohydroxylated Glucuronide (M7) beta-glucuronidase
   H2O + Etravarine Monohydroxylated Glucuronide (M7) → D-glucuronate + H+ + Etravarine Monohydroxylated (M1, M2, M3)  (cytosol)
   Genes: 591020.3.1982_56.peg

124. Phenobarbital O-Glucuronide beta-glucuronidase
   H2O + Phenobarbital O-Glucuronide → D-glucuronate + P-Hydroxyphenobarbital  (cytosol)
   Genes: 591020.3.1982_56.peg

125. 3-(3-Hydroxyphenyl)Propionate Glucuronide beta-glucuronidase
   H2O + 3-(3-Hydroxyphenyl)Propionate Glucuronide → D-glucuronate + p-hydroxyphenylpropionic acid  (cytosol)
   Genes: 591020.3.1982_56.peg

126. Phenacetin Glucuronide beta-glucuronidase
   H2O + Phenacetin Glucuronide → N-Hydroxylated Phenacetin + D-glucuronate  (cytosol)
   Genes: 591020.3.1982_56.peg

127. Probenecid Acyl Beta-D-Glucuronide beta-glucuronidase
   H2O + Probenecid Acyl Beta-D-Glucuronide → D-glucuronate + H+ + Probenecid  (cytosol)
   Genes: 591020.3.1982_56.peg

128. Prontosil Glucuronide beta-glucuronidase
   H2O + Prontosil Glucuronide → D-glucuronate + Prontosil  (cytosol)
   Genes: 591020.3.1982_56.peg

129. Propranolol Glucuronide beta-glucuronidase
   H2O + Propranolol Glucuronide → D-glucuronate + Propranolol  (cytosol)
   Genes: 591020.3.1982_56.peg

130. Paroxetine Mii Glucuronide beta-glucuronidase
   H2O + Paroxetine Mii Glucuronide → D-glucuronate + H+ + Paroxetine Mii  (cytosol)
   Genes: 591020.3.1982_56.peg

131. Paroxetine Mi Glucuronide beta-glucuronidase
   H2O + Paroxetine Mi Glucuronide → D-glucuronate + H+ + Paroxetine Mi  (cytosol)
   Genes: 591020.3.1982_56.peg

132. pitavastatin-glucuronide beta-glucuronidase
   2 H2O + pitavastatin-glucuronide → 2 D-glucuronate + 2 H+ + pitavastatin  (cytosol)
   Genes: 591020.3.1982_56.peg

133. pravastatin glucuronide beta-glucuronidase
   H2O + pravastatin glucuronide → D-glucuronate + pravastatin  (cytosol)
   Genes: 591020.3.1982_56.peg

134. Lactam N-Glucuronide Of R406 beta-glucuronidase
   H2O + Lactam N-Glucuronide Of R406 → D-glucuronate + H+ + R406  (cytosol)
   Genes: 591020.3.1982_56.peg

135. Glucuronide R529 beta-glucuronidase
   H2O + Glucuronide R529 → D-glucuronate + H+ + R529  (cytosol)
   Genes: 591020.3.1982_56.peg

136. Regorafenib-glucuronide beta-glucuronidase
   H2O + regorafenib-N-ß-glucuronide → D-glucuronate + H+ + Regorafenib  (cytosol)
   Genes: 591020.3.1982_56.peg

137. Repaglinide Acyl-Beta-D-Glucuronide beta-glucuronidase
   H2O + Repaglinide Acyl-Beta-D-Glucuronide → D-glucuronate + H+ + Repaglinide  (cytosol)
   Genes: 591020.3.1982_56.peg

138. SKF 104557 Carbamyl Glucuronide beta-glucuronidase
   H2O + SKF 104557 Carbamyl Glucuronide → CO2 + D-glucuronate + H+ + SKF 104557 (N-Despropyl Ropinirole)  (cytosol)
   Genes: 591020.3.1982_56.peg

139. SKF 96990 Glucuronide beta-glucuronidase
   H2O + SKF 96990 Glucuronide → D-glucuronate + SKF 96990  (cytosol)
   Genes: 591020.3.1982_56.peg

140. SKF 89124 Glucuronide beta-glucuronidase
   H2O + SKF 89124 Glucuronide → D-glucuronate + Hydroxy Ropinirole  (cytosol)
   Genes: 591020.3.1982_56.peg

141. rosuvastatin-glucuronide beta-glucuronidase
   2 H2O + rosuvastatin-glucuronide → 2 D-glucuronate + 2 H+ + rosuvastatin  (cytosol)
   Genes: 591020.3.1982_56.peg

142. R-6-Hydroxywarfarin Glucuronate beta-glucuronidase
   R-6-Hydroxywarfarin Glucuronate + H2O → R-6-Hydroxywarfarin + D-glucuronate + 2 H+  (cytosol)
   Genes: 591020.3.1982_56.peg

143. R-7-Hydroxy Warfarin Glucuronate beta-glucuronidase
   R-7-Hydroxy Warfarin Glucuronate + H2O → R-7-Hydroxywarfarin + D-glucuronate + 2 H+  (cytosol)
   Genes: 591020.3.1982_56.peg

144. R-8-Hydroxywarfarin Glucuronate beta-glucuronidase
   R-8-Hydroxywarfarin Glucuronate + H2O → R-8-Hydroxywarfarin + D-glucuronate + 2 H+  (cytosol)
   Genes: 591020.3.1982_56.peg

145. SCH 488128 beta-glucuronidase
   H2O + SCH 488128 → Ezetimibe + D-glucuronate  (cytosol)
   Genes: 591020.3.1982_56.peg

146. SCH 57871 Glucuronide beta-glucuronidase
   H2O + SCH 57871 Glucuronide → D-glucuronate + SCH 57871  (cytosol)
   Genes: 591020.3.1982_56.peg

147. Selenate reductase (2-demethylmenaquinone), periplasmatic
   2-Demethylmenaquinol 8 [cytosol] + selenate [periplasm] → 2-Demethylmenaquinone 8 [cytosol] + H2O [periplasm] + selenite [periplasm]

148. Selenate reductase (Menaquinol), periplasmatic
   Menaquinol 8 [cytosol] + selenate [periplasm] → H2O [periplasm] + Menaquinone 8 [cytosol] + selenite [periplasm]

149. Nw 1689 Acyl Glucuronide beta-glucuronidase
   H2O + Nw 1689 Acyl Glucuronide → D-glucuronate + H+ + Nw 1689 (N-Dealkylated Safinamide)  (cytosol)
   Genes: 591020.3.1982_56.peg

150. Sulfathiazole Glucuronide beta-glucuronidase
   H2O + Sulfathiazole Glucuronide → D-glucuronate + Sulfathiazole  (cytosol)
   Genes: 591020.3.1982_56.peg

151. simvastatin-acyl-glucuronide beta-glucuronidase
   H2O + simvastatin-acyl-glucuronide → D-glucuronate + H+ + simvastatin dihydroxy acid form  (cytosol)
   Genes: 591020.3.1982_56.peg

152. 2-Sulfamoylacetylphenol Glucuronide beta-glucuronidase
   H2O + 2-Sulfamoylacetylphenol Glucuronide → D-glucuronate + H+ + 2-Sulfamoylacetylphenol  (cytosol)
   Genes: 591020.3.1982_56.peg

153. SN38 glucuronide beta-glucuronidase
   H2O + SN38 glucuronide → D-glucuronate + H+ + SN-38  (cytosol)
   Genes: 591020.3.1982_56.peg

154. Sulfinpyrazone Glucuronide beta-glucuronidase
   H2O + Sulfinpyrazone Glucuronide → D-glucuronate + Sulfinpyrazone  (cytosol)
   Genes: 591020.3.1982_56.peg

155. Sulfinpyrazone Sulfone Glucuronide beta-glucuronidase
   H2O + Sulfinpyrazone Sulfone Glucuronide → D-glucuronate + Sulfinpyrazone Sulfone  (cytosol)
   Genes: 591020.3.1982_56.peg

156. Sitagliptin M3 (Ether Glucuronide Conjugate Of A Hydroxylated Derivative) beta-glucuronidase
   H2O + Sitagliptin M3 (Ether Glucuronide Conjugate Of A Hydroxylated Derivative) → D-glucuronate + Sitagliptin  (cytosol)
   Genes: 591020.3.1982_56.peg

157. Sitagliptin M4 (N-Carbomyl Glucuronide Conjugate) beta-glucuronidase
   H2O + H+ + Sitagliptin M4 (N-Carbomyl Glucuronide Conjugate) → CO2 + D-glucuronate + Sitagliptin  (cytosol)
   Genes: 591020.3.1982_56.peg

158. S-4-Hydroxywarfarin Glucuronate beta-glucuronidase
   S-4-Hydroxywarfarin Glucuronate + H2O → S-4-Hydroxywarfarin + D-glucuronate + 2 H+  (cytosol)
   Genes: 591020.3.1982_56.peg

159. S-6-Hydroxywarfarin Glucuronate beta-glucuronidase
   S-6-Hydroxywarfarin Glucuronate + H2O → S-6-Hydroxywarfarin + D-glucuronate + 2 H+  (cytosol)
   Genes: 591020.3.1982_56.peg

160. N-(2-Methyl-3-Chlorophenyl)-Anthranilic Acid beta-glucuronidase
   H2O + N-(2-Methyl-3-Chlorophenyl)-Anthranilic Acid → D-glucuronate + H+ + Tolfenamic Acid  (cytosol)
   Genes: 591020.3.1982_56.peg

161. Troglitazone Glucuronide beta-glucuronidase
   H2O + Troglitazone Glucuronide → D-glucuronate + Troglitazone  (cytosol)
   Genes: 591020.3.1982_56.peg

162. NAD(P) transhydrogenase, periplasmatic, EC 1.6.1.1
   2 H+ [periplasm] + NADH [cytosol] + NADP+ [cytosol] → 2 H+ [cytosol] + NAD+ [cytosol] + NADPH [cytosol]

163. N-(2-Hydroxymethyl-3-Chlorophenyl)-Anthranilic Acid beta-glucuronidase
   H2O + N-(2-Hydroxymethyl-3-Chlorophenyl)-Anthranilic Acid → D-glucuronate + H+ + Tolfenamic Acid 2  (cytosol)
   Genes: 591020.3.1982_56.peg

164. N-(2-Hydroxymethyl-3-Chloro-4-Hydroxyphenyl)-Anthranilic Acid beta-glucuronidase
   H2O + N-(2-Hydroxymethyl-3-Chloro-4-Hydroxyphenyl)-Anthranilic Acid → D-glucuronate + H+ + Tolfenamic Acid 2A  (cytosol)
   Genes: 591020.3.1982_56.peg

165. N-(2-Formyl-3-Chlorophenyl) Anthranilic Acid beta-glucuronidase
   H2O + N-(2-Formyl-3-Chlorophenyl) Anthranilic Acid → D-glucuronate + H+ + Tolfenamic Acid 3  (cytosol)
   Genes: 591020.3.1982_56.peg

166. Tolfenamic Acid M4A beta-glucuronidase
   H2O + Tolfenamic Acid M4A → D-glucuronate + H+ + Tolfenamic Acid 1A  (cytosol)
   Genes: 591020.3.1982_56.peg

167. N-(2-Methyl-3- Chloro-4-Hydroxyphenyl)-Anthranilic Acid beta-glucuronidase
   H2O + N-(2-Methyl-3- Chloro-4-Hydroxyphenyl)-Anthranilic Acid → D-glucuronate + H+ + Tolfenamic Acid 1A  (cytosol)
   Genes: 591020.3.1982_56.peg

168. Tolfenamic Acid M5A beta-glucuronidase
   H2O + Tolfenamic Acid M5A → D-glucuronate + Tolfenamic Acid 1B  (cytosol)
   Genes: 591020.3.1982_56.peg

169. Tolfenamic Acid M5B beta-glucuronidase
   H2O + Tolfenamic Acid M5B → D-glucuronate + N-(2-Methyl-3-Chloro-5-Hydroxyphenyl)-Anthranilic Acid  (cytosol)
   Genes: 591020.3.1982_56.peg

170. N-(2-Methyl-3-Chloro-5-Hydroxyphenyl)-Anthranilic Acid beta-glucuronidase
   H2O + N-(2-Methyl-3-Chloro-5-Hydroxyphenyl)-Anthranilic Acid → D-glucuronate + H+ + Tolfenamic Acid 1B  (cytosol)
   Genes: 591020.3.1982_56.peg

171. N-(2-Carboxy-3-Chlorophenyl)-Anthranilic Acid beta-glucuronidase
   H2O + N-(2-Carboxy-3-Chlorophenyl)-Anthranilic Acid → D-glucuronate + H+ + Tolfenamic Acid 4  (cytosol)
   Genes: 591020.3.1982_56.peg

172. N-(2-Methyl-3-Chloro-4-Metoxyphenyl)-Anthranilic Acid beta-glucuronidase
   H2O + N-(2-Methyl-3-Chloro-4-Metoxyphenyl)-Anthranilic Acid → D-glucuronate + H+ + Tolfenamic Acid 1X  (cytosol)
   Genes: 591020.3.1982_56.peg

173. Telmisartan Glucuronide beta-glucuronidase
   H2O + Telmisartan Glucuronide → D-glucuronate + H+ + Telmisartan  (cytosol)
   Genes: 591020.3.1982_56.peg

174. Tolcapone N-Acetyl Amino Glucuronide beta-glucuronidase
   H2O + Tolcapone N-Acetyl Amino Glucuronide → D-glucuronate + Tolcapone N-Acetyl Amino Metabolite  (cytosol)
   Genes: 591020.3.1982_56.peg

175. Tolcapone Amine Glucuronide beta-glucuronidase
   H2O + Tolcapone Amine Glucuronide → D-glucuronate + Tolcapone Amine Derivative  (cytosol)
   Genes: 591020.3.1982_56.peg

176. Tolcapone 3-Beta-D-Glucuronide beta-glucuronidase
   H2O + Tolcapone 3-Beta-D-Glucuronide → D-glucuronate + Tolcapone  (cytosol)
   Genes: 591020.3.1982_56.peg

177. Tempol 1-O-Glucuronide And 4-O-Glucoside beta-glucuronidase
   H2O + Tempol 1-O-Glucuronide And 4-O-Glucoside → D-glucuronate + H+ + Tempol 4-O-Glucoside  (cytosol)
   Genes: 591020.3.1982_56.peg

178. Tempol 4-O-Glucuronide beta-glucuronidase
   H2O + Tempol 4-O-Glucuronide → D-glucuronate + H+ + Tempol Hydroxylamine  (cytosol)
   Genes: 591020.3.1982_56.peg

179. thiomethyl-sulphoxide-acetaminophen-glucuronide beta-glucuronidase
   H2O + thiomethyl-sulphoxide-acetaminophen-glucuronide → D-glucuronate + thiomethyl-sulphoxide-conjugate-acetaminophen  (cytosol)
   Genes: 591020.3.1982_56.peg

180. Eltrombopag M3 (Glucuronide Conjugate) beta-glucuronidase
   2 S-Adenosyl-L-homocysteine + Eltrombopag M3 (Glucuronide Conjugate) + 4 H+ + 2 NADH → 2 S-Adenosyl-L-methionine + D-glucuronate + 2 NAD+ + Sb-611855 (Intermediate Of M3)  (cytosol)
   Genes: 591020.3.1982_56.peg

181. glucuronide-conjugate of 3-methoxy-acetaminophen beta-glucuronidase
   S-Adenosyl-L-methionine + glucuronide-conjugate of 3-methoxy-acetaminophen + H2O → 3-methoxy-acetaminophen + S-Adenosyl-L-homocysteine + D-glucuronate + H+  (cytosol)
   Genes: 591020.3.1982_56.peg

Genes: 591020.3.1982_56.peg, 591020.3.2673_36.peg, 591020.3.2674_36.peg

Subsystem: Drug metabolism